blankName (bioengtaltech/eciYali5-GEM): Glycosylphosphatidylinositol (GPI)-anchor biosynthesis
Organism: Yarrowia lipolytica CLIB122
7 reactions and 9 genes.

1. GPI-anchor assembly, step 2 (518)
   H2O + 6-(N-acetyl-alpha-D-glucosaminyl)-1-phosphatidyl-1D-myo-inositol ⇌ H+_p+1 + 6-(alpha-D-glucosaminyl)-1-phosphatidyl-1D-myo-inositol + acetate  (endoplasmic reticulum)
   Genes: YALI0E21934g

2. acylation of GPI inositol at 2 position, GPI-anchor assembly, step 3 (137)
   6-(alpha-D-glucosaminyl)-1-phosphatidyl-1D-myo-inositol + palmitoyl-CoA ⇌ 6-(alpha-D-glucosaminyl)-O-acyl-1-phosphatidyl-1D-myo-inositol + CoA  (endoplasmic reticulum)
   Genes: YALI0C23793g

3. GPI-anchor assembly, step 5 (519)
   6-(alpha-D-glucosaminyl)-O-acyl-1-phosphatidyl-1D-myo-inositol + dolichyl D-mannosyl phosphate_C26H47O9P(C5H8)n ⇌ dolichyl phosphate_C20H37O4P(C5H8)n + 6-O-[alpha-D-mannosyl-(1-4)-alpha-D-glucosaminyl]-O-acyl-1-phosphatidyl-1D-myo-inositol  (endoplasmic reticulum)
   Genes: YALI0A20922g and YALI0E17391g

4. GPI-anchor assembly, step 7 (521)
   dolichyl D-mannosyl phosphate_C26H47O9P(C5H8)n + 6-O-{2-O-[(2-aminoethyl)phosphoryl]-alpha-D-mannosyl-(1-4)-alpha-D-glucosaminyl}-O-acyl-1-phosphatidyl-1D-myo-inositol ⇌ dolichyl phosphate_C20H37O4P(C5H8)n + 6-O-{alpha-D-mannosyl-(1-6)-2-O-[(2-aminoethyl)phosphoryl]-alpha-D-mannosyl-(1-4)-alpha-D-glucosaminyl}-O-acyl-1-phosphatidyl-1D-myo-inositol  (endoplasmic reticulum)
   Genes: YALI0F11649g

5. GPI-anchor assembly, step 8 (522)
   dolichyl D-mannosyl phosphate_C26H47O9P(C5H8)n + 6-O-{alpha-D-mannosyl-(1-6)-2-O-[(2-aminoethyl)phosphoryl]-alpha-D-mannosyl-(1-4)-alpha-D-glucosaminyl}-O-acyl-1-phosphatidyl-1D-myo-inositol ⇌ 6-O-{alpha-D-mannosyl-(1-2)-alpha-D-mannosyl-(1-6)-2-O-[(2-aminoethyl)phosphoryl]-alpha-D-mannosyl-(1-4)-alpha-D-glucosaminyl}-O-acyl-1-phosphatidyl-1D-myo-inositol  (endoplasmic reticulum)
   Genes: YALI0D04202g

6. GPI-anchor assembly, step 9 (523)
   phosphatidylethanolamine + 6-O-{alpha-D-mannosyl-(1-2)-alpha-D-mannosyl-(1-6)-2-O-[(2-aminoethyl)phosphoryl]-alpha-D-mannosyl-(1-4)-alpha-D-glucosaminyl}-O-acyl-1-phosphatidyl-1D-myo-inositol ⇌ 6-[6-(2-aminoethylphosphoryl)-alpha-mannosyl-(1-6)-2-(2-aminoethylphosphoryl)-alpha-mannosyl-(1-6)-alpha-2-(2-aminoethylphosphoryl)mannosyl-(1-4)-alpha-glucosaminyl]-O-acyl-1-phosphatidyl-1D-myo-inositol + diglyceride  (endoplasmic reticulum)
   Genes: YALI0E03960g or YALI0E12089g

7. GPI-anchor assembly, step 6 (520)
   6-O-[alpha-D-mannosyl-(1-4)-alpha-D-glucosaminyl]-O-acyl-1-phosphatidyl-1D-myo-inositol + phosphatidylethanolamine ⇌ 6-O-{2-O-[(2-aminoethyl)phosphoryl]-alpha-D-mannosyl-(1-4)-alpha-D-glucosaminyl}-O-acyl-1-phosphatidyl-1D-myo-inositol  (endoplasmic reticulum)
   Genes: YALI0F20570g

Genes: YALI0C23793g, YALI0E21934g, YALI0A20922g, YALI0E17391g, YALI0F20570g, YALI0F11649g, YALI0D04202g, YALI0E03960g, YALI0E12089g